Phenylalanine metabolism in Staphylococcus hominis
Subsystem of 1290.137 (emmamglass/ProbioticsAndWomensHealth), a genome-scale metabolic model of Staphylococcus hominis. It holds 14 reactions and 20 genes.
The model file names no subsystems; reactions are grouped by the subsystem or pathway that their identifiers have in BiGG, VMH, KEGG or MetaCyc, so a group may be only a fragment of its pathway.
Identifiers like lagg:B0E33_10030 are KEGG genes, often of other species, which seem to stand in for this genome's matching genes.

- 2-Phenylacetamide + H2O + H+ ⇌ NH3 + PACT in the cytosol. 2-phenylacetamide amidohydrolase (EC 3.5.1.4), encoded by lagg:B0E33_10030 or vei:Veis_0353.
- PACT + ATP + CoA → Phenylacetyl-CoA + PPi + AMP + 2 H+ in the cytosol. Phenylacetate-Coa Ligase (EC 6.2.1.30), encoded by dalk:DSCA_28400 or shom:EGX58_05710 or dba:Dbac_1405.
- 2 Chinone + H2O + Phenylacetyl-CoA ⇌ Phenylglyoxylyl-CoA + 2 Quinol in the cytosol. phenylacetyl-CoA:quinone oxidoreductase (EC 1.17.5.1), encoded by shd:SUTH_01621.
- H2O + Phenylglyoxylyl-CoA → Benzoylformate + CoA + H+ in the cytosol. phenylglyoxylyl-CoA hydrolase (EC 3.1.2.25), encoded by shd:SUTH_01621.
- Hippurate + H2O ⇌ Glycine + Benzoate in the cytosol. N-Benzoylglycine amidohydrolase (EC 3.5.1.32), encoded by ccup:BKK81_02780 or alf:CFBP5473_19320 or nen:NCHU2750_35540 or bapi:BBC0122_000760.
- 2-Oxepin-2(3H)-ylideneacetyl-CoA + H2O ⇌ (5Z)-3,8-dioxooct-5-enoyl-CoA in the cytosol. 2-oxepin-2(3H)-ylideneacetyl-CoA hydrolyase (EC 3.3.2.12, 3.7.1.16), encoded by rid:RIdsm_05041.
- (5Z)-3,8-dioxooct-5-enoyl-CoA + H2O + NADP ⇌ (5Z)-7-carboxy-3-oxohept-5-enoyl-CoA + NADPH + 2 H+ in the cytosol. 3-Oxo-5,6-Dehydrosuberyl-Coa Semialdehyde:Nadp+ Oxidoreductase (EC 1.17.1.7, 1.2.1.91), encoded by rid:RIdsm_05041.
- Caffeoyl-CoA + S-Adenosyl-L-methionine ⇌ Feruloyl-CoA + S-Adenosyl-homocysteine + H+ in the cytosol. Caffeoyl-CoA O-methyltransferase (EC 2.1.1.104), encoded by bce:BC4378.
- 2-Hydroxy-6-ketononatrienedioate + H2O → H+ + Fumarate + Oxopent-4-enoate in the cytosol. 2-hydroxy-6-ketononotrienedioate hydrolase (EC 3.7.1.-, 3.7.1.14), encoded by sald:FVA74_01630.
- Oxopent-4-enoate + H2O ⇌ 4-Hydroxy-2-oxovalerate in the cytosol. 2-oxopent-4-enoate hydratase (EC 4.2.1.80), encoded by ebw:BWG_0239 or shom:EGX58_04180.
- 2-Hydroxy-6-oxonona-2,4-diene-1,9-dioate + H2O → Succinate + H+ + Oxopent-4-enoate in the cytosol. 2-Hydroxy-6-Oxonona-2,4-Diene-1,9-Dioate Succinylhydrolase (EC 3.7.1.-, 3.7.1.14), encoded by sald:FVA74_01630.
- (3S)-3-Hydroxyadipyl-CoA ⇌ 5-Carboxy-2-pentenoyl-CoA + H2O in the cytosol. 2,3-Dehydroadipyl-Coa Hydratase (EC 4.2.1.17), encoded by dex:HWD60_13890.
- L-Glutamate + Phenylpyruvate ⇌ 2-Oxoglutarate + L-Phenylalanine in the cytosol. Phenylalanine Transaminase (EC 2.6.1.1, 2.6.1.5, 2.6.1.57), encoded by tphg:FUT81_09625 or mdv:C5Q96_00430 or shom:EGX58_02665.
- D-Phenylalanine + 2-Oxoglutarate ⇌ Phenylpyruvate + D-Glutamate in the cytosol. D-Phenylalanine:2-oxoglutarate aminotransferase (EC 2.6.1.21), encoded by shom:EGX58_09355.

Genes: dalk:DSCA_28400, shom:EGX58_05710, dba:Dbac_1405, lagg:B0E33_10030, vei:Veis_0353, ccup:BKK81_02780, alf:CFBP5473_19320, nen:NCHU2750_35540, bapi:BBC0122_000760, ebw:BWG_0239, shom:EGX58_04180, rid:RIdsm_05041, tphg:FUT81_09625, mdv:C5Q96_00430, shom:EGX58_02665, bce:BC4378, shom:EGX58_09355, sald:FVA74_01630, dex:HWD60_13890, shd:SUTH_01621